# Benzoate degradation - Burkholderia sp. MS455
KEGG pathway buv00362
Organism: Burkholderia sp. MS455 (Prokaryotes > Bacteria > Betaproteobacteria > Burkholderia)
The steps and any description are KEGG's general ones. This genome's genes are matched to them by orthology.
Only part of this genome's gene assignments is listed here.
Class: Metabolism > Xenobiotics biodegradation and metabolism

Catechol ortho-cleavage, catechol => 3-oxoadipate (module M00568, partly present):
Step 1: Catechol => cis,cis-Muconate. Catechol + Oxygen <=> cis,cis-Muconate (R00817, EC 1.13.11.1). Catalysed by catechol 1,2-dioxygenase: catA (FPJ27_02655), catA (FPJ27_07650).
Step 2: cis,cis-Muconate <=> (S)-5-Oxo-2,5-dihydrofuran-2-acetate. Reaction R06989.
Step 3: (S)-5-Oxo-2,5-dihydrofuran-2-acetate <=> 2-Oxo-2,3-dihydrofuran-5-acetate (R06990, EC 5.3.3.4). Catalysed by muconolactone D-isomerase: catC (FPJ27_07645).
Step 4: 2-Oxo-2,3-dihydrofuran-5-acetate => 3-Oxoadipate. 2-Oxo-2,3-dihydrofuran-5-acetate + H2O <=> 3-Oxoadipate (R02991, EC 3.1.1.24). Catalysed by 3-oxoadipate enol-lactonase: pcaD (FPJ27_04950).

Further reactions:
Cyclohexane-1-carboxylate => trans-4-Hydroxycyclohexanecarboxylate. Cyclohexane-1-carboxylate + 2 Reduced ferredoxin + Oxygen + 2 H+ <=> trans-4-Hydroxycyclohexanecarboxylate + 2 Oxidized ferredoxin + H2O (R13327, EC 1.14.15.40). Catalysed by ferredoxin, 2Fe-2S: fdx (FPJ27_30880).
4-Hydroxy-2-oxopentanoate => Acetaldehyde + Pyruvate. Acetaldehyde + Pyruvate <=> 4-Hydroxy-2-oxopentanoate (R00750, EC 4.1.3.39). Catalysed by 4-hydroxy 2-oxovalerate aldolase: dmpG (FPJ27_17430).
3-Oxoadipate => 3-Oxoadipyl-CoA. Succinyl-CoA + 3-Oxoadipate <=> Succinate + 3-Oxoadipyl-CoA (R02990, EC 2.8.3.6). Catalysed by 3-oxoadipate CoA-transferase, alpha subunit: FPJ27_04935; 3-oxoadipate CoA-transferase, beta subunit: FPJ27_04940.
3-Oxoadipyl-CoA => Succinyl-CoA + Acetyl-CoA. Succinyl-CoA + Acetyl-CoA <=> CoA + 3-Oxoadipyl-CoA (R00829, EC 2.3.1.174). Catalysed by 3-oxoadipyl-CoA thiolase: pcaF (FPJ27_18375), pcaF (FPJ27_22190).
3,4-Dihydroxybenzoate => 3-Carboxy-cis,cis-muconate. 3,4-Dihydroxybenzoate + Oxygen <=> 3-Carboxy-cis,cis-muconate (R01631, EC 1.13.11.3). Catalysed by protocatechuate 3,4-dioxygenase, alpha subunit: pcaG (FPJ27_10195); protocatechuate 3,4-dioxygenase, beta subunit: pcaH (FPJ27_10200).
2-Carboxy-2,5-dihydro-5-oxofuran-2-acetate <=> 2-Oxo-2,3-dihydrofuran-5-acetate. 2-Carboxy-2,5-dihydro-5-oxofuran-2-acetate <=> 2-Oxo-2,3-dihydrofuran-5-acetate + CO2 (R03470, EC 4.1.1.44). Catalysed by 4-carboxymuconolactone decarboxylase: FPJ27_07100.
4-Hydroxybenzoate <=> 3,4-Dihydroxybenzoate. 4-Hydroxybenzoate + Oxygen + NADPH + H+ <=> 3,4-Dihydroxybenzoate + NADP+ + H2O (R01298, EC 1.14.13.2). Catalysed by p-hydroxybenzoate 3-monooxygenase: pobA (FPJ27_04930).
3-Hydroxypimeloyl-CoA => 3-Oxopimeloyl-CoA. 3-Hydroxypimeloyl-CoA + NAD+ <=> 3-Oxopimeloyl-CoA + NADH + H+ (R05305, EC 1.1.1.35). Catalysed by 3-hydroxyacyl-CoA dehydrogenase: FPJ27_29770.
Acetoacetyl-CoA => Acetyl-CoA. 2 Acetyl-CoA <=> CoA + Acetoacetyl-CoA (R00238, EC 2.3.1.9). Catalysed by acetyl-CoA C-acetyltransferase: FPJ27_29115.
Benzoate => (1R,6S)-1,6-Dihydroxycyclohexa-2,4-diene-1-carboxylate. Benzoate + NADH + H+ + Oxygen <=> (1R,6S)-1,6-Dihydroxycyclohexa-2,4-diene-1-carboxylate + NAD+ (R05621, EC 1.14.12.10). Catalysed by benzoate/toluate 1,2-dioxygenase subunit beta: benB (FPJ27_02645).
Benzoate => (1R,6S)-1,6-Dihydroxycyclohexa-2,4-diene-1-carboxylate. Benzoate + NADPH + H+ + Oxygen <=> (1R,6S)-1,6-Dihydroxycyclohexa-2,4-diene-1-carboxylate + NADP+ (R05622, EC 1.14.12.10). Catalysed by benzoate/toluate 1,2-dioxygenase subunit beta: benB.

Modules complete in this genome:
Benzoate degradation, benzoate => catechol / methylbenzoate => methylcatechol (M00551)
